# Nucleotide metabolism - Corynebacterium pseudotuberculosis 1002
KEGG pathway cpk01232
Organism: Corynebacterium pseudotuberculosis 1002 (Prokaryotes > Bacteria > Actinomycetota > Corynebacterium)
Projected from a reference pathway through KEGG orthologs, so not all of it need apply to this organism.
Class: Pathway map

Deoxyribonucleotide biosynthesis, ADP/GDP/CDP/UDP => dATP/dGTP/dCTP/dUTP (module M00053, complete in this genome)
(1) ADP => dADP. dADP + Thioredoxin disulfide + H2O <=> Thioredoxin + ADP (R02017, EC 1.17.4.1). Catalysed by ribonucleoside-diphosphate reductase alpha chain: nrdE (CP1002_04715); ribonucleoside-diphosphate reductase beta chain: nrdF (CP1002_04405), nrdF (CP1002_04725).
(2) dADP <=> dATP. ATP + dADP <=> ADP + dATP (R01137, EC 2.7.4.6). Catalysed by nucleoside-diphosphate kinase: CP1002_05140.
(3) New starting compound: GDP => dGDP. dGDP + Thioredoxin disulfide + H2O <=> GDP + Thioredoxin (R02019, EC 1.17.4.1). Catalysed by ribonucleoside-diphosphate reductase alpha chain: nrdE; ribonucleoside-diphosphate reductase beta chain: nrdF.
(4) dGDP <=> dGTP. ATP + dGDP <=> ADP + dGTP (R01857, EC 2.7.4.6). Catalysed by nucleoside-diphosphate kinase: CP1002_05140.
(5) New starting compound: CDP => dCDP. dCDP + Thioredoxin disulfide + H2O <=> Thioredoxin + CDP (R02024, EC 1.17.4.1). Catalysed by ribonucleoside-diphosphate reductase alpha chain: nrdE; ribonucleoside-diphosphate reductase beta chain: nrdF.
(6) dCDP <=> dCTP. ATP + dCDP <=> ADP + dCTP (R02326, EC 2.7.4.6). Catalysed by nucleoside-diphosphate kinase: CP1002_05140.
(7) New starting compound: UDP <=> dUDP. dUDP + Thioredoxin disulfide + H2O <=> Thioredoxin + UDP (R02018, EC 1.17.4.1). Catalysed by ribonucleoside-diphosphate reductase alpha chain: nrdE; ribonucleoside-diphosphate reductase beta chain: nrdF.
(8) dUDP <=> dUTP. ATP + dUDP <=> ADP + dUTP (R02331, EC 2.7.4.6). Catalysed by nucleoside-diphosphate kinase: CP1002_05140.

Pyrimidine deoxyribonucleotide biosynthesis, UDP => dTTP (module M00938, complete in this genome)
(1) UDP <=> dUDP. Reaction R02018 (nrdE, nrdF), as in step 7 of module M00053.
(2) dUDP <=> dUTP. Reaction R02331 (CP1002_05140), as in step 8 of module M00053.
(3) dUTP => dUMP. dUTP + H2O <=> dUMP + Diphosphate (R02100, EC 3.6.1.23). Catalysed by dUTP diphosphatase: CP1002_07065.
(4) dUMP => dTMP. dUMP + 5,10-Methylenetetrahydrofolate <=> Dihydrofolate + dTMP (R02101, EC 2.1.1.45). Catalysed by thymidylate synthase: CP1002_09950. Alternatively: 5,10-Methylenetetrahydrofolate + dUMP + NADPH + H+ <=> Tetrahydrofolate + dTMP + NADP+ (R06613, EC 2.1.1.148). Catalysed by thymidylate synthase (FAD): CP1002_06750.
(5) dTMP => dTDP. ATP + dTMP <=> ADP + dTDP (R02094, EC 2.7.4.9). Catalysed by dTMP kinase: CP1002_02590.
(6) dTDP <=> dTTP. ATP + dTDP <=> ADP + dTTP (R02093, EC 2.7.4.6). Catalysed by nucleoside-diphosphate kinase: CP1002_05140.

Guanine ribonucleotide biosynthesis, IMP => GDP,GTP (module M00050, complete in this genome)
(1) IMP => Xanthosine 5'-phosphate. IMP + NAD+ + H2O <=> Xanthosine 5'-phosphate + NADH + H+ (R01130, EC 1.1.1.205). Catalysed by IMP dehydrogenase: guaB (CP1002_02155), CP1002_02160.
(2) Xanthosine 5'-phosphate => GMP. ATP + Xanthosine 5'-phosphate + Ammonia <=> AMP + Diphosphate + GMP (R01230, EC 6.3.5.2). Catalysed by GMP synthase (glutamine-hydrolysing): guaA (CP1002_02170), CP1002_07700. Alternatively: ATP + Xanthosine 5'-phosphate + L-Glutamine + H2O <=> AMP + Diphosphate + GMP + L-Glutamate (R01231, EC 6.3.5.2). Catalysed by GMP synthase (glutamine-hydrolysing): guaA, CP1002_07700.
(3) GMP <=> GDP. ATP + GMP <=> ADP + GDP (R00332, EC 2.7.4.8). Catalysed by guanylate kinase: CP1002_07470.
(4) GDP <=> GTP. ATP + GDP <=> ADP + GTP (R00330, EC 2.7.4.6). Catalysed by nucleoside-diphosphate kinase: CP1002_05140.

Adenine ribonucleotide biosynthesis, IMP => ADP,ATP (module M00049, complete in this genome)
(1) IMP => N6-(1,2-Dicarboxyethyl)-AMP. GTP + IMP + L-Aspartate <=> GDP + Orthophosphate + N6-(1,2-Dicarboxyethyl)-AMP (R01135, EC 6.3.4.4). Catalysed by adenylosuccinate synthase: CP1002_03790.
(2) N6-(1,2-Dicarboxyethyl)-AMP => AMP. N6-(1,2-Dicarboxyethyl)-AMP <=> Fumarate + AMP (R01083, EC 4.3.2.2). Catalysed by adenylosuccinate lyase: CP1002_04360.
(3) AMP <=> ADP. ATP + AMP <=> 2 ADP (R00127, EC 2.7.4.3). Catalysed by adenylate kinase: CP1002_01960.
(4) ADP <=> ATP. ATP + NDP <=> ADP + Nucleoside triphosphate (R00331, EC 2.7.4.6). Catalysed by nucleoside-diphosphate kinase: CP1002_05140.

Adenine ribonucleotide degradation, AMP => Urate (module M00958, partly present)
(1) AMP => IMP. Reaction R00181. No gene is listed for this step.
(2) IMP => Inosine. IMP + H2O <=> Inosine + Orthophosphate (R01126, EC 3.1.3.5). Catalysed by 5'-nucleotidase: CP1002_05580.
(3) From the substrate of step 1: AMP => Adenosine. AMP + H2O <=> Adenosine + Orthophosphate (R00183, EC 3.1.3.5). Catalysed by 5'-nucleotidase: CP1002_05580.
(4) Adenosine => Inosine. Adenosine + H2O <=> Inosine + Ammonia (R01560, EC 3.5.4.4). Catalysed by adenosine deaminase: CP1002_02360; purine-nucleoside/S-methyl-5'-thioadenosine phosphorylase / adenosine deaminase: pgeF (CP1002_06140).
(5) Inosine <=> Hypoxanthine. Inosine + Orthophosphate <=> Hypoxanthine + alpha-D-Ribose 1-phosphate (R01863, EC 2.4.2.1). Catalysed by purine-nucleoside phosphorylase: deoD (CP1002_00835); purine-nucleoside/S-methyl-5'-thioadenosine phosphorylase / adenosine deaminase: pgeF.
(6) Hypoxanthine => Xanthine. Reaction R01768 or R01769. No gene is listed for this step.
(7) Xanthine => Urate. Reaction R02103 or R02107. No gene is listed for this step.

Pyrimidine ribonucleotide biosynthesis, UMP => UDP/UTP,CDP/CTP (module M00052, partly present)
(1) UMP <=> UDP. ATP + UMP <=> ADP + UDP (R00158, EC 2.7.4.22). Catalysed by uridylate kinase: CP1002_06540.
(2) UDP <=> UTP. ATP + UDP <=> ADP + UTP (R00156, EC 2.7.4.6). Catalysed by nucleoside-diphosphate kinase: CP1002_05140.
(3) UTP => CTP. Reaction R00571 or R00573. No gene is listed for this step.
(4) CTP <=> CDP. ATP + CDP <=> ADP + CTP (R00570, EC 2.7.4.6). Catalysed by nucleoside-diphosphate kinase: CP1002_05140.

Guanine ribonucleotide degradation, GMP => Urate (module M00959, partly present)
(1) GMP => Guanosine. GMP + H2O <=> Guanosine + Orthophosphate (R01227, EC 3.1.3.5). Catalysed by 5'-nucleotidase: CP1002_05580.
(2) Guanosine <=> Guanine. Guanosine + Orthophosphate <=> Guanine + alpha-D-Ribose 1-phosphate (R02147, EC 2.4.2.1). Catalysed by purine-nucleoside phosphorylase: deoD; purine-nucleoside/S-methyl-5'-thioadenosine phosphorylase / adenosine deaminase: pgeF.
(3) Guanine => Xanthine. Reaction R01676. No gene is listed for this step.
(4) Xanthine => Urate. Reaction R02103 or R02107. No gene is listed for this step.

Further reactions
  AMP => Adenine. AMP + H2O <=> Adenine + D-Ribose 5-phosphate (R00182, EC 3.2.2.4). Catalysed by AMP nucleosidase: amn (CP1002_00325).
  Adenine <=> AMP. AMP + Diphosphate <=> Adenine + 5-Phospho-alpha-D-ribose 1-diphosphate (R00190, EC 2.4.2.7). Catalysed by adenine phosphoribosyltransferase: CP1002_07255.
  Hypoxanthine => IMP. IMP + Diphosphate <=> Hypoxanthine + 5-Phospho-alpha-D-ribose 1-diphosphate (R01132, EC 2.4.2.8). Catalysed by hypoxanthine phosphoribosyltransferase: hpt (CP1002_04065).
  GMP => IMP. IMP + Ammonia + NADP+ <=> GMP + NADPH + H+ (R01134, EC 1.7.1.7). Catalysed by GMP reductase: CP1002_05725.
  dGTP => Deoxyguanosine. dGTP + H2O <=> Deoxyguanosine + Triphosphate (R01856, EC 3.1.5.1). Catalysed by dGTPase: CP1002_05520.
  dGMP => Deoxyguanosine. dGMP + H2O <=> Deoxyguanosine + Orthophosphate (R01968, EC 3.1.3.5). Catalysed by 5'-nucleotidase: CP1002_05580.
  Deoxyguanosine <=> Guanine. Deoxyguanosine + Orthophosphate <=> Guanine + 2-Deoxy-D-ribose 1-phosphate (R01969, EC 2.4.2.1). Catalysed by purine-nucleoside phosphorylase: deoD.
  Guanine => GMP. GMP + Diphosphate <=> Guanine + 5-Phospho-alpha-D-ribose 1-diphosphate (R01229, EC 2.4.2.8). Catalysed by hypoxanthine phosphoribosyltransferase: hpt.
  dGMP <=> dGDP. ATP + dGMP <=> ADP + dGDP (R02090, EC 2.7.4.8). Catalysed by guanylate kinase: CP1002_07470.
  Uracil => UMP. UMP + Diphosphate <=> Uracil + 5-Phospho-alpha-D-ribose 1-diphosphate (R00966, EC 2.4.2.9). Catalysed by uracil phosphoribosyltransferase: CP1002_02380; pyrimidine operon attenuation protein / uracil phosphoribosyltransferase: pyrR (CP1002_07430).
  UMP => Uridine. UMP + H2O <=> Uridine + Orthophosphate (R00963, EC 3.1.3.5). Catalysed by 5'-nucleotidase: CP1002_05580.
  Uridine => Uracil. Uridine + H2O <=> Uracil + D-Ribose (R01080, EC 3.2.2.3). Catalysed by inosine/uridine nucleosidase: CP1002_04160.
  CMP => Cytidine. CMP + H2O <=> Cytidine + Orthophosphate (R00511, EC 3.1.3.5). Catalysed by 5'-nucleotidase: CP1002_05580.
  CMP <=> CDP. ATP + CMP <=> ADP + CDP (R00512, EC 2.7.4.25). Catalysed by CMP/dCMP kinase: CP1002_08215.
  Cytidine => Uridine. Cytidine + H2O <=> Uridine + Ammonia (R01878, EC 3.5.4.5). Catalysed by cytidine deaminase: CP1002_03095.
  dUMP => dUDP. ATP + dUMP <=> ADP + dUDP (R02098, EC 2.7.4.9). Catalysed by dTMP kinase: CP1002_02590.
  dUMP => Deoxyuridine. dUMP + H2O <=> Deoxyuridine + Orthophosphate (R02102, EC 3.1.3.5). Catalysed by 5'-nucleotidase: CP1002_05580.
  dCMP => Deoxycytidine. dCMP + H2O <=> Deoxycytidine + Orthophosphate (R01664, EC 3.1.3.5). Catalysed by 5'-nucleotidase: CP1002_05580.
  dCMP <=> dCDP. ATP + dCMP <=> ADP + dCDP (R01665, EC 2.7.4.25). Catalysed by CMP/dCMP kinase: CP1002_08215.
  Deoxycytidine => Deoxyuridine. Deoxycytidine + H2O <=> Deoxyuridine + Ammonia (R02485, EC 3.5.4.5). Catalysed by cytidine deaminase: CP1002_03095.
  dCTP => dUTP. dCTP + H2O <=> dUTP + Ammonia (R02325, EC 3.5.4.13). Catalysed by dCTP deaminase: CP1002_03390.
  dTMP => Thymidine. dTMP + H2O <=> Thymidine + Orthophosphate (R01569, EC 3.1.3.5). Catalysed by 5'-nucleotidase: CP1002_05580.
  Thymidine <=> Thymine. Thymidine + Orthophosphate <=> Thymine + 2-Deoxy-D-ribose 1-phosphate (R01570, EC 2.4.2.4). Catalysed by thymidine phosphorylase: CP1002_03090.
  dTTP => dTMP. dTTP + H2O <=> dTMP + Diphosphate (R11323, EC 3.6.1.-). Catalysed by nucleoside triphosphate pyrophosphatase: CP1002_02445.
  Inosine => Hypoxanthine. Inosine + H2O <=> Hypoxanthine + D-Ribose (R01770, EC 3.2.2.2). Catalysed by inosine/uridine nucleosidase: CP1002_04160.
  Adenosine <=> Adenine. Adenosine + Orthophosphate <=> Adenine + alpha-D-Ribose 1-phosphate (R01561, EC 2.4.2.1). Catalysed by purine-nucleoside phosphorylase: deoD; purine-nucleoside/S-methyl-5'-thioadenosine phosphorylase / adenosine deaminase: pgeF.
  Xanthine => Xanthosine 5'-phosphate. Xanthosine 5'-phosphate + Diphosphate <=> Xanthine + 5-Phospho-alpha-D-ribose 1-diphosphate (R02142, EC 2.4.2.8). Catalysed by hypoxanthine phosphoribosyltransferase: hpt.
  Xanthosine 5'-phosphate => Xanthosine. Xanthosine 5'-phosphate + H2O <=> Xanthosine + Orthophosphate (R02719, EC 3.1.3.5). Catalysed by 5'-nucleotidase: CP1002_05580.
  Xanthosine <=> Xanthine. Xanthosine + Orthophosphate <=> Xanthine + alpha-D-Ribose 1-phosphate (R02297, EC 2.4.2.1). Catalysed by purine-nucleoside phosphorylase: deoD.
  ATP => dATP. ATP + Formate <=> dATP + CO2 + H2O (R11634, EC 1.1.98.6). Catalysed by ribonucleoside-triphosphate reductase (formate): CP1002_01710.
  GTP => dGTP. GTP + Formate <=> dGTP + CO2 + H2O (R11633, EC 1.1.98.6). Catalysed by ribonucleoside-triphosphate reductase (formate): CP1002_01710.
  UTP => UMP. UTP + H2O <=> UMP + Diphosphate (R00662, EC 3.6.1.-). Catalysed by nucleoside triphosphate pyrophosphatase: CP1002_02445.
  UTP => dUTP. UTP + Formate <=> dUTP + CO2 + H2O (R11635, EC 1.1.98.6). Catalysed by ribonucleoside-triphosphate reductase (formate): CP1002_01710.
  CTP => CMP. CTP + H2O <=> CMP + Diphosphate (R00515, EC 3.6.1.-). Catalysed by nucleoside triphosphate pyrophosphatase: CP1002_02445.
  CTP => dCTP. CTP + Formate <=> dCTP + CO2 + H2O (R11636, EC 1.1.98.6). Catalysed by ribonucleoside-triphosphate reductase (formate): CP1002_01710.
  XTP => Xanthosine 5'-phosphate. XTP + H2O <=> Xanthosine 5'-phosphate + Diphosphate (R02720, EC 3.6.1.66). Catalysed by XTP/dITP diphosphohydrolase: rdgB (CP1002_04805).
  dIDP <=> dITP. ATP + dIDP <=> ADP + dITP (R03530, EC 2.7.4.6). Catalysed by nucleoside-diphosphate kinase: CP1002_05140.
  dITP => 2'-Deoxyinosine 5'-phosphate. dITP + H2O <=> 2'-Deoxyinosine 5'-phosphate + Diphosphate (R03531, EC 3.6.1.66). Catalysed by XTP/dITP diphosphohydrolase: rdgB.
  2'-Deoxyinosine 5'-phosphate => Deoxyinosine. 2'-Deoxyinosine 5'-phosphate + H2O <=> Deoxyinosine + Orthophosphate (R12958, EC 3.1.3.5). Catalysed by 5'-nucleotidase: CP1002_05580.
  Deoxyinosine <=> Hypoxanthine. Deoxyinosine + Orthophosphate <=> Hypoxanthine + 2-Deoxy-D-ribose 1-phosphate (R02748, EC 2.4.2.1). Catalysed by purine-nucleoside phosphorylase: deoD.
  IDP <=> ITP. ATP + IDP <=> ADP + ITP (R00722, EC 2.7.4.6). Catalysed by nucleoside-diphosphate kinase: CP1002_05140.
  dAMP <=> dADP. ATP + dAMP <=> ADP + dADP (R01547, EC 2.7.4.3). Catalysed by adenylate kinase: CP1002_01960.
  dAMP => Deoxyadenosine. dAMP + H2O <=> Deoxyadenosine + Orthophosphate (R02088, EC 3.1.3.5). Catalysed by 5'-nucleotidase: CP1002_05580.
  Deoxyadenosine => Deoxyinosine. Deoxyadenosine + H2O <=> Deoxyinosine + Ammonia (R02556, EC 3.5.4.4). Catalysed by adenosine deaminase: CP1002_02360.
  Deoxyadenosine <=> Adenine. Deoxyadenosine + Orthophosphate <=> Adenine + 2-Deoxy-D-ribose 1-phosphate (R02557, EC 2.4.2.1). Catalysed by purine-nucleoside phosphorylase: deoD.

Modules complete in this genome
  Adenine ribonucleotide biosynthesis, IMP => ADP,ATP (M00049)
  Guanine ribonucleotide biosynthesis, IMP => GDP,GTP (M00050)
  Deoxyribonucleotide biosynthesis, ADP/GDP/CDP/UDP => dATP/dGTP/dCTP/dUTP (M00053)
  Pyrimidine deoxyribonucleotide biosynthesis, UDP => dTTP (M00938)
